Organism: Rattus norvegicus
Category: Metabolic

Summary:
A triglyceride (TG, triacylglycerol, TAG, or triacylglyceride) is an ester derived from glycerol and three fatty acids. Triglycerides are the main constituents of body fat in humans and other animals, as well as vegetable fat. They are also present in the blood to enable the bidirectional transference of adipose fat and blood glucose from the liver, and are a major component of human skin oils (Wikipedia). De novo biosynthesis of triglycerides is also known as the phosphatidic acid pathway, and it is mainly associated with the liver and adipose tissue. All membrane-localized enzymes are coloured dark green in the image. First, dihydroxyacetone phosphate (or glycerone phosphate) from glycolysis is used by the cytosolic enzyme glycerol-3-phosphate dehydrogenase [NAD(+)] to synthesize sn-glycerol 3-phosphate. Second, the mitochondrial outer membrane enzyme glycerol-3-phosphate acyltransferase esterifies an acyl-group to the sn-1 position of sn-glycerol 3-phosphate to form 1-acyl-sn-glycerol 3-phosphate (lysophosphatidic acid or LPA). The next three steps are localized to the endoplasmic reticulum membrane. The enzyme 1-acyl-sn-glycerol-3-phosphate acyltransferase converts LPA into phosphatidic acid (1,2-diacyl-sn-glycerol 3-phosphate) by esterifying an acyl-group to the sn-2 position of the glycerol backbone. Next, magnesium-dependent phosphatidate phosphatase catalyzes the conversion of phosphatidic acid into diacylglycerol. Last, the enzyme diacylglycerol O-acyltransferase synthesizes triacylglycerol from diacylglycerol and a fatty acyl-CoA.

Reactions and transport:
1. NADH + Dihydroxyacetone phosphate + Hydrogen Ion => NAD + Glycerol 3-phosphate; catalysed by Glycerol-3-phosphate dehydrogenase [NAD(+)], cytoplasmic (Gpd1l)
2. Isoeicosanoyl-CoA + Glycerol 3-phosphate => Coenzyme A + LPA(i-20:0/0:0); catalysed by Glycerol-3-phosphate acyltransferase 2, mitochondrial (Gpat2)
3. Transport: LPA(i-20:0/0:0) [Mitochondrial Outer Membrane] => LPA(i-20:0/0:0) [Endoplasmic Reticulum Membrane]
4. Anteisotridecanoyl-CoA + LPA(i-20:0/0:0) => Coenzyme A + PA(i-20:0/a-13:0); catalysed by 1-acylglycerol-3-phosphate O-acyltransferase 1
5. Water + PA(i-20:0/a-13:0) => DG(i-20:0/a-13:0/0:0) + Phosphate; catalysed by Lipin 2
6. Anteisopentadecanoyl-CoA + DG(i-20:0/a-13:0/0:0) => Coenzyme A + TG(i-20:0/a-13:0/a-15:0); catalysed by Diacylglycerol O-acyltransferase (Dgat1)

Linked pathways:
Glycolysis via Dihydroxyacetone phosphate

Proteins:
Glycerol-3-phosphate dehydrogenase [NAD(+)] (Gpd1l, D3ZAP9); Glycerol-3-phosphate acyltransferase 2, mitochondrial (Gpat2, D3ZI76); 1-acylglycerol-3-phosphate O-acyltransferase 1; Lipin 2; Diacylglycerol O-acyltransferase 1 (Dgat1, Q9ERM3)

Metabolites:
Anteisopentadecanoyl-CoA; Anteisotridecanoyl-CoA; Coenzyme A; DG(i-20:0/a-13:0/0:0); Dihydroxyacetone phosphate; Glycerol 3-phosphate; Hydrogen Ion; Isoeicosanoyl-CoA; LPA(i-20:0/0:0); NAD; NADH; PA(i-20:0/a-13:0); Phosphate; TG(i-20:0/a-13:0/a-15:0); Water

Pathway: De Novo Triacylglycerol Biosynthesis TG(i-20:0/a-13:0/a-15:0) (SMP0107448, PW108489)